Pathway: Metabolic pathways - Microbacterium rhizosphaerae (part 1 of 7)
KEGG pathway mrg01100
Organism: Microbacterium rhizosphaerae (Prokaryotes > Bacteria > Actinomycetota > Microbacterium)
The steps and any description are KEGG's general ones. This genome's genes are matched to them by orthology.
Class: Pathway map

Citrate cycle (TCA cycle, Krebs cycle) (module M00009, complete in this genome)
(1) Acetyl-CoA + Oxaloacetate <=> Citrate. Citrate + CoA <=> Acetyl-CoA + H2O + Oxaloacetate (R00351, EC 2.3.3.1, 2.3.3.5). Catalysed by citrate synthase: SM116_03065, SM116_03070, SM116_11800; 2-methylcitrate synthase: SM116_03400.
(2) Citrate <=> Isocitrate. Citrate <=> cis-Aconitate + H2O (R01325, EC 4.2.1.3). Catalysed by aconitate hydratase A / 2-methylisocitrate dehydratase: acnA (SM116_09320). Then: Isocitrate <=> cis-Aconitate + H2O (R01900, EC 4.2.1.3). Catalysed by aconitate hydratase A / 2-methylisocitrate dehydratase: acnA. Alternatively: Citrate <=> Isocitrate (R01324, EC 4.2.1.3). Catalysed by aconitate hydratase A / 2-methylisocitrate dehydratase: acnA.
(3) Isocitrate <=> 2-Oxoglutarate. Isocitrate + NADP+ <=> Oxalosuccinate + NADPH + H+ (R01899, EC 1.1.1.42). Catalysed by isocitrate dehydrogenase: SM116_05000. Then: Oxalosuccinate <=> 2-Oxoglutarate + CO2 (R00268, EC 1.1.1.42). Catalysed by isocitrate dehydrogenase: SM116_05000. Alternatively: Isocitrate + NADP+ <=> 2-Oxoglutarate + CO2 + NADPH + H+ (R00267, EC 1.1.1.42). Catalysed by isocitrate dehydrogenase: SM116_05000.
(4) 2-Oxoglutarate + Enzyme N6-(lipoyl)lysine => [Dihydrolipoyllysine-residue succinyltransferase] S-succinyldihydrolipoyllysine. 2-Oxoglutarate + Thiamin diphosphate <=> 3-Carboxy-1-hydroxypropyl-ThPP + CO2 (R00621, EC 1.2.4.2). Catalysed by multifunctional 2-oxoglutarate metabolism enzyme: SM116_06200. Then: 3-Carboxy-1-hydroxypropyl-ThPP + Enzyme N6-(lipoyl)lysine <=> [Dihydrolipoyllysine-residue succinyltransferase] S-succinyldihydrolipoyllysine + Thiamin diphosphate (R03316, EC 1.2.4.2). Catalysed by multifunctional 2-oxoglutarate metabolism enzyme: SM116_06200. Alternatively: 2-Oxoglutarate + Enzyme N6-(lipoyl)lysine <=> [Dihydrolipoyllysine-residue succinyltransferase] S-succinyldihydrolipoyllysine + CO2 (R01700, EC 1.2.4.2). Catalysed by multifunctional 2-oxoglutarate metabolism enzyme: SM116_06200.
(5) [Dihydrolipoyllysine-residue succinyltransferase] S-succinyldihydrolipoyllysine => Succinyl-CoA + Enzyme N6-(dihydrolipoyl)lysine. Succinyl-CoA + Enzyme N6-(dihydrolipoyl)lysine <=> CoA + [Dihydrolipoyllysine-residue succinyltransferase] S-succinyldihydrolipoyllysine (R02570, EC 2.3.1.61). Catalysed by multifunctional 2-oxoglutarate metabolism enzyme: SM116_06200.
(6) Enzyme N6-(dihydrolipoyl)lysine <=> Enzyme N6-(lipoyl)lysine. Enzyme N6-(dihydrolipoyl)lysine + NAD+ <=> Enzyme N6-(lipoyl)lysine + NADH + H+ (R07618, EC 1.8.1.4). Catalysed by dihydrolipoyl dehydrogenase: lpdA (SM116_07710), lpdA (SM116_09225).
(7) Succinyl-CoA <=> Succinate. ATP + Succinate + CoA <=> ADP + Orthophosphate + Succinyl-CoA (R00405, EC 6.2.1.5). Catalysed by succinyl-CoA synthetase alpha subunit: sucD (SM116_04920); succinyl-CoA synthetase beta subunit: sucC (SM116_04915).
(8) Succinate <=> Fumarate. Quinone + Succinate <=> Hydroquinone + Fumarate (R02164, EC 1.3.5.1). Catalysed by succinate dehydrogenase flavoprotein subunit: sdhA (SM116_05560); succinate dehydrogenase iron-sulfur subunit: SM116_05555; succinate dehydrogenase cytochrome b subunit: sdhC (SM116_05570); succinate dehydrogenase membrane anchor subunit: SM116_05565.
(9) Fumarate <=> (S)-Malate. (S)-Malate <=> Fumarate + H2O (R01082, EC 4.2.1.2). Catalysed by fumarate hydratase, class II: SM116_12200.
(10) (S)-Malate <=> Oxaloacetate. (S)-Malate + NAD+ <=> Oxaloacetate + NADH + H+ (R00342, EC 1.1.1.37). Catalysed by malate dehydrogenase: SM116_00595. Alternatively: (S)-Malate + Quinone <=> Oxaloacetate + Hydroquinone (R00361, EC 1.1.5.4). Catalysed by malate dehydrogenase (quinone): mqo (SM116_14195).

Pentose phosphate pathway (Pentose phosphate cycle) (module M00004, complete in this genome)
(1) beta-D-Glucose 6-phosphate <=> D-Glucono-1,5-lactone 6-phosphate. beta-D-Glucose 6-phosphate + NADP+ <=> D-Glucono-1,5-lactone 6-phosphate + NADPH + H+ (R02736, EC 1.1.1.363, 1.1.1.49). Catalysed by glucose-6-phosphate 1-dehydrogenase: SM116_07475, zwf (SM116_10220). Alternatively: beta-D-Glucose 6-phosphate + NAD+ <=> D-Glucono-1,5-lactone 6-phosphate + NADH + H+ (R10907, EC 1.1.1.363). Catalysed by glucose-6-phosphate 1-dehydrogenase: SM116_07475, zwf.
(2) D-Glucono-1,5-lactone 6-phosphate <=> 6-Phospho-D-gluconate. D-Glucono-1,5-lactone 6-phosphate + H2O <=> 6-Phospho-D-gluconate (R02035, EC 3.1.1.31). Catalysed by 6-phosphogluconolactonase: pgl (SM116_10230).
(3) 6-Phospho-D-gluconate <=> D-Ribulose 5-phosphate. 6-Phospho-D-gluconate + NADP+ <=> D-Ribulose 5-phosphate + CO2 + NADPH + H+ (R01528, EC 1.1.1.44). Catalysed by 6-phosphogluconate dehydrogenase: gnd (SM116_06610), gndA (SM116_12465). Alternatively: 6-Phospho-D-gluconate + NAD+ <=> D-Ribulose 5-phosphate + CO2 + NADH + H+ (R10221, EC 1.1.1.343). Catalysed by 6-phosphogluconate dehydrogenase: gnd, gndA.
(4) D-Ribulose 5-phosphate <=> D-Xylulose 5-phosphate (R01529, EC 5.1.3.1). Catalysed by ribulose-phosphate 3-epimerase: rpe (SM116_09710).
(5) From the product of step 3: D-Ribulose 5-phosphate <=> D-Ribose 5-phosphate. D-Ribose 5-phosphate <=> D-Ribulose 5-phosphate (R01056, EC 5.3.1.6). Catalysed by ribose 5-phosphate isomerase B: SM116_03845, SM116_08195, SM116_17615.
(6) D-Ribose 5-phosphate + D-Xylulose 5-phosphate <=> Sedoheptulose 7-phosphate + D-Glyceraldehyde 3-phosphate. Sedoheptulose 7-phosphate + D-Glyceraldehyde 3-phosphate <=> D-Ribose 5-phosphate + D-Xylulose 5-phosphate (R01641, EC 2.2.1.1). Catalysed by transketolase: tkt (SM116_10205).
(7) Sedoheptulose 7-phosphate + D-Glyceraldehyde 3-phosphate <=> D-Erythrose 4-phosphate + D-Fructose 6-phosphate (R08575, EC 2.2.1.2). Catalysed by transaldolase: tal (SM116_10210), SM116_18130.
(8) D-Erythrose 4-phosphate + D-Xylulose 5-phosphate <=> D-Fructose 6-phosphate + D-Glyceraldehyde 3-phosphate. D-Fructose 6-phosphate + D-Glyceraldehyde 3-phosphate <=> D-Erythrose 4-phosphate + D-Xylulose 5-phosphate (R01067, EC 2.2.1.1). Catalysed by transketolase: tkt.
(9) D-Fructose 6-phosphate <=> alpha-D-Glucose 6-phosphate. alpha-D-Glucose 6-phosphate <=> D-Fructose 6-phosphate (R13199, EC 5.3.1.9). Catalysed by glucose-6-phosphate isomerase: pgi (SM116_03945), SM116_10215.
(10) alpha-D-Glucose 6-phosphate <=> beta-D-Glucose 6-phosphate (R02739, EC 5.3.1.9). Catalysed by glucose-6-phosphate isomerase: pgi, SM116_10215.

Valine/isoleucine biosynthesis, pyruvate => valine / 2-oxobutanoate => isoleucine (module M00019, complete in this genome)
(1) Pyruvate <=> (S)-2-Acetolactate. (S)-2-Acetolactate + CO2 <=> 2 Pyruvate (R00226, EC 2.2.1.6). Catalysed by acetolactate synthase I/II/III large subunit: SM116_03375, SM116_05280, SM116_11210; acetolactate synthase I/III small subunit: ilvN (SM116_11205).
(2) (S)-2-Acetolactate <=> 3-Hydroxy-3-methyl-2-oxobutanoic acid (R05071, EC 1.1.1.86). Catalysed by ketol-acid reductoisomerase: ilvC (SM116_11200).
(3) 3-Hydroxy-3-methyl-2-oxobutanoic acid => (R)-2,3-Dihydroxy-3-methylbutanoate. (R)-2,3-Dihydroxy-3-methylbutanoate + NADP+ <=> 3-Hydroxy-3-methyl-2-oxobutanoic acid + NADPH + H+ (R04440, EC 1.1.1.86). Catalysed by ketol-acid reductoisomerase: ilvC.
Alternative to steps 2-3: (S)-2-Acetolactate => (R)-2,3-Dihydroxy-3-methylbutanoate. (R)-2,3-Dihydroxy-3-methylbutanoate + NADP+ <=> (S)-2-Acetolactate + NADPH + H+ (R04439, EC 1.1.1.86). Catalysed by ketol-acid reductoisomerase: ilvC.
(4) (R)-2,3-Dihydroxy-3-methylbutanoate <=> 3-Methyl-2-oxobutanoic acid. (R)-2,3-Dihydroxy-3-methylbutanoate <=> 3-Methyl-2-oxobutanoic acid + H2O (R04441, EC 4.2.1.9). Catalysed by dihydroxy-acid dehydratase: ilvD (SM116_11215).
(5) 3-Methyl-2-oxobutanoic acid <=> L-Valine. L-Valine + 2-Oxoglutarate <=> 3-Methyl-2-oxobutanoic acid + L-Glutamate (R01214, EC 2.6.1.42). Catalysed by branched-chain amino acid aminotransferase: SM116_11135.
(6) New starting compound: 2-Oxobutanoate <=> (S)-2-Aceto-2-hydroxybutanoate. Pyruvate + 2-Oxobutanoate <=> (S)-2-Aceto-2-hydroxybutanoate + CO2 (R08648, EC 2.2.1.6). Catalysed by acetolactate synthase I/II/III large subunit: SM116_03375, SM116_05280, SM116_11210; acetolactate synthase I/III small subunit: ilvN.
(7) (S)-2-Aceto-2-hydroxybutanoate <=> (R)-3-Hydroxy-3-methyl-2-oxopentanoate (R05069, EC 1.1.1.86). Catalysed by ketol-acid reductoisomerase: ilvC.
(8) (R)-3-Hydroxy-3-methyl-2-oxopentanoate => (R)-2,3-Dihydroxy-3-methylpentanoate. (R)-2,3-Dihydroxy-3-methylpentanoate + NADP+ <=> (R)-3-Hydroxy-3-methyl-2-oxopentanoate + NADPH + H+ (R05068, EC 1.1.1.86). Catalysed by ketol-acid reductoisomerase: ilvC.
(9) (R)-2,3-Dihydroxy-3-methylpentanoate <=> (S)-3-Methyl-2-oxopentanoic acid. (R)-2,3-Dihydroxy-3-methylpentanoate <=> (S)-3-Methyl-2-oxopentanoic acid + H2O (R05070, EC 4.2.1.9). Catalysed by dihydroxy-acid dehydratase: ilvD.
(10) (S)-3-Methyl-2-oxopentanoic acid <=> L-Isoleucine. L-Isoleucine + 2-Oxoglutarate <=> (S)-3-Methyl-2-oxopentanoic acid + L-Glutamate (R02199, EC 2.6.1.42). Catalysed by branched-chain amino acid aminotransferase: SM116_11135.

De novo purine biosynthesis, PRPP + glutamine => IMP (module M00048, complete in this genome)
(1) 5-Phospho-alpha-D-ribose 1-diphosphate + L-Glutamine <=> 5-Phosphoribosylamine. 5-Phosphoribosylamine + Diphosphate + L-Glutamate <=> L-Glutamine + 5-Phospho-alpha-D-ribose 1-diphosphate + H2O (R01072, EC 2.4.2.14). Catalysed by amidophosphoribosyltransferase: purF (SM116_00820).
(2) 5-Phosphoribosylamine <=> 5'-Phosphoribosylglycinamide. ATP + 5-Phosphoribosylamine + Glycine <=> ADP + Orthophosphate + 5'-Phosphoribosylglycinamide (R04144, EC 6.3.4.13). Catalysed by phosphoribosylamine---glycine ligase: purD (SM116_00845).
(3) 5'-Phosphoribosylglycinamide <=> 5'-Phosphoribosyl-N-formylglycinamide. 10-Formyltetrahydrofolate + 5'-Phosphoribosylglycinamide <=> Tetrahydrofolate + 5'-Phosphoribosyl-N-formylglycinamide (R04325, EC 2.1.2.2). Catalysed by phosphoribosylglycinamide formyltransferase 1: purN (SM116_04945).
(4) 5'-Phosphoribosyl-N-formylglycinamide <=> 2-(Formamido)-N1-(5'-phosphoribosyl)acetamidine. ATP + 5'-Phosphoribosyl-N-formylglycinamide + L-Glutamine + H2O <=> ADP + Orthophosphate + 2-(Formamido)-N1-(5'-phosphoribosyl)acetamidine + L-Glutamate (R04463, EC 6.3.5.3). Catalysed by phosphoribosylformylglycinamidine synthase subunit PurS: purS (SM116_00930); phosphoribosylformylglycinamidine synthase subunit PurQ / glutaminase: purQ (SM116_00935); phosphoribosylformylglycinamidine synthase subunit PurL: purL (SM116_01045).
(5) 2-(Formamido)-N1-(5'-phosphoribosyl)acetamidine <=> Aminoimidazole ribotide. ATP + 2-(Formamido)-N1-(5'-phosphoribosyl)acetamidine <=> ADP + Orthophosphate + Aminoimidazole ribotide (R04208, EC 6.3.3.1). Catalysed by phosphoribosylformylglycinamidine cyclo-ligase: purM (SM116_00825).
(6) Aminoimidazole ribotide <=> 5-Carboxyamino-1-(5-phospho-D-ribosyl)imidazole. ATP + Aminoimidazole ribotide + HCO3- <=> ADP + Orthophosphate + 5-Carboxyamino-1-(5-phospho-D-ribosyl)imidazole (R07404, EC 6.3.4.18). Catalysed by 5-(carboxyamino)imidazole ribonucleotide synthase: SM116_05780.
(7) 5-Carboxyamino-1-(5-phospho-D-ribosyl)imidazole <=> 1-(5-Phospho-D-ribosyl)-5-amino-4-imidazolecarboxylate (R07405, EC 5.4.99.18). Catalysed by 5-(carboxyamino)imidazole ribonucleotide mutase: purE (SM116_05785).
(8) 1-(5-Phospho-D-ribosyl)-5-amino-4-imidazolecarboxylate <=> 1-(5'-Phosphoribosyl)-5-amino-4-(N-succinocarboxamide)-imidazole. ATP + 1-(5-Phospho-D-ribosyl)-5-amino-4-imidazolecarboxylate + L-Aspartate <=> ADP + Orthophosphate + 1-(5'-Phosphoribosyl)-5-amino-4-(N-succinocarboxamide)-imidazole (R04591, EC 6.3.2.6). Catalysed by phosphoribosylaminoimidazole-succinocarboxamide synthase: SM116_00885.
(9) 1-(5'-Phosphoribosyl)-5-amino-4-(N-succinocarboxamide)-imidazole <=> 1-(5'-Phosphoribosyl)-5-amino-4-imidazolecarboxamide. 1-(5'-Phosphoribosyl)-5-amino-4-(N-succinocarboxamide)-imidazole <=> Fumarate + 1-(5'-Phosphoribosyl)-5-amino-4-imidazolecarboxamide (R04559, EC 4.3.2.2). Catalysed by adenylosuccinate lyase: purB (SM116_01715).
(10) 1-(5'-Phosphoribosyl)-5-amino-4-imidazolecarboxamide <=> 1-(5'-Phosphoribosyl)-5-formamido-4-imidazolecarboxamide. 10-Formyltetrahydrofolate + 1-(5'-Phosphoribosyl)-5-amino-4-imidazolecarboxamide <=> Tetrahydrofolate + 1-(5'-Phosphoribosyl)-5-formamido-4-imidazolecarboxamide (R04560, EC 2.1.2.3). Catalysed by phosphoribosylaminoimidazolecarboxamide formyltransferase / IMP cyclohydrolase: purH (SM116_04950).
(11) 1-(5'-Phosphoribosyl)-5-formamido-4-imidazolecarboxamide <=> IMP. IMP + H2O <=> 1-(5'-Phosphoribosyl)-5-formamido-4-imidazolecarboxamide (R01127, EC 3.5.4.10). Catalysed by phosphoribosylaminoimidazolecarboxamide formyltransferase / IMP cyclohydrolase: purH.

Glycolysis (Embden-Meyerhof pathway), glucose => pyruvate (module M00001, complete in this genome)
(1) alpha-D-Glucose <=> alpha-D-Glucose 6-phosphate. ATP + alpha-D-Glucose <=> ADP + alpha-D-Glucose 6-phosphate (R01786, EC 2.7.1.2). Catalysed by glucokinase: SM116_05035, SM116_05070, SM116_07765. Alternatively: Polyphosphate + alpha-D-Glucose <=> Polyphosphate + alpha-D-Glucose 6-phosphate (R02189, EC 2.7.1.63). Catalysed by polyphosphate glucokinase: SM116_09160.
(2) alpha-D-Glucose 6-phosphate <=> D-Fructose 6-phosphate. Reaction R13199 (pgi, SM116_10215), as in step 9 of module M00004.
(3) D-Fructose 6-phosphate <=> D-Fructose 1,6-bisphosphate. ATP + D-Fructose 6-phosphate <=> ADP + D-Fructose 1,6-bisphosphate (R00756, EC 2.7.1.11). Catalysed by ATP-dependent phosphofructokinase / diphosphate-dependent phosphofructokinase: SM116_13520.
(4) D-Fructose 1,6-bisphosphate <=> Glycerone phosphate + D-Glyceraldehyde 3-phosphate (R01068, EC 4.1.2.13). Catalysed by fructose-bisphosphate aldolase, class II: SM116_05060, fbaA (SM116_12150).
(5) Glycerone phosphate <=> D-Glyceraldehyde 3-phosphate. D-Glyceraldehyde 3-phosphate <=> Glycerone phosphate (R01015, EC 5.3.1.1). Catalysed by triosephosphate isomerase (TIM): SM116_03840, tpiA (SM116_10245).
(6) D-Glyceraldehyde 3-phosphate <=> 3-Phospho-D-glyceroyl phosphate. D-Glyceraldehyde 3-phosphate + Orthophosphate + NAD+ <=> 3-Phospho-D-glyceroyl phosphate + NADH + H+ (R01061, EC 1.2.1.12). Catalysed by glyceraldehyde 3-phosphate dehydrogenase (phosphorylating): SM116_05275, gap (SM116_10255).
(7) 3-Phospho-D-glyceroyl phosphate <=> 3-Phospho-D-glycerate. ATP + 3-Phospho-D-glycerate <=> ADP + 3-Phospho-D-glyceroyl phosphate (R01512, EC 2.7.2.3). Catalysed by phosphoglycerate kinase: SM116_10250.
(8) 3-Phospho-D-glycerate <=> 2-Phospho-D-glycerate. 2-Phospho-D-glycerate <=> 3-Phospho-D-glycerate (R01518, EC 5.4.2.11). Catalysed by 2,3-bisphosphoglycerate-dependent phosphoglycerate mutase: SM116_13905.
(9) 2-Phospho-D-glycerate <=> Phosphoenolpyruvate. 2-Phospho-D-glycerate <=> Phosphoenolpyruvate + H2O (R00658, EC 4.2.1.11). Catalysed by enolase 1/2/3: eno (SM116_12345), SM116_16530.
(10) Phosphoenolpyruvate <=> Pyruvate. ATP + Pyruvate <=> ADP + Phosphoenolpyruvate (R00200, EC 2.7.1.40). Catalysed by pyruvate kinase: pyk (SM116_09775), pyk (SM116_10530).

Histidine biosynthesis, PRPP => histidine (module M00026, complete in this genome)
(1) 5-Phospho-alpha-D-ribose 1-diphosphate <=> 1-(5-Phospho-D-ribosyl)-ATP. 1-(5-Phospho-D-ribosyl)-ATP + Diphosphate <=> ATP + 5-Phospho-alpha-D-ribose 1-diphosphate (R01071, EC 2.4.2.17). Catalysed by ATP phosphoribosyltransferase: hisG (SM116_09720).
(2) 1-(5-Phospho-D-ribosyl)-ATP <=> Phosphoribosyl-AMP. 1-(5-Phospho-D-ribosyl)-ATP + H2O <=> Phosphoribosyl-AMP + Diphosphate (R04035, EC 3.6.1.31). Catalysed by phosphoribosyl-ATP pyrophosphohydrolase: SM116_09715.
(3) Phosphoribosyl-AMP <=> 5-(5-Phospho-D-ribosylaminoformimino)-1-(5-phosphoribosyl)-imidazole-4-carboxamide. Phosphoribosyl-AMP + H2O <=> 5-(5-Phospho-D-ribosylaminoformimino)-1-(5-phosphoribosyl)-imidazole-4-carboxamide (R04037, EC 3.5.4.19). Catalysed by phosphoribosyl-AMP cyclohydrolase: hisI (SM116_09730).
(4) 5-(5-Phospho-D-ribosylaminoformimino)-1-(5-phosphoribosyl)-imidazole-4-carboxamide <=> N-(5'-Phospho-D-1'-ribulosylformimino)-5-amino-1-(5''-phospho-D-ribosyl)-4-imidazolecarboxamide (R04640, EC 5.3.1.16). Catalysed by phosphoribosyl isomerase A: priA (SM116_07095).
(5) N-(5'-Phospho-D-1'-ribulosylformimino)-5-amino-1-(5''-phospho-D-ribosyl)-4-imidazolecarboxamide <=> D-erythro-1-(Imidazol-4-yl)glycerol 3-phosphate. N-(5'-Phospho-D-1'-ribulosylformimino)-5-amino-1-(5''-phospho-D-ribosyl)-4-imidazolecarboxamide + L-Glutamine <=> D-erythro-1-(Imidazol-4-yl)glycerol 3-phosphate + 1-(5'-Phosphoribosyl)-5-amino-4-imidazolecarboxamide + L-Glutamate (R04558, EC 4.3.2.10). Catalysed by imidazole glycerol-phosphate synthase subunit HisF: hisF (SM116_09725); imidazole glycerol-phosphate synthase subunit HisH: hisH (SM116_07090).
(6) D-erythro-1-(Imidazol-4-yl)glycerol 3-phosphate <=> 3-(Imidazol-4-yl)-2-oxopropyl phosphate. D-erythro-1-(Imidazol-4-yl)glycerol 3-phosphate <=> 3-(Imidazol-4-yl)-2-oxopropyl phosphate + H2O (R03457, EC 4.2.1.19). Catalysed by imidazoleglycerol-phosphate dehydratase: hisB (SM116_07085).
(7) 3-(Imidazol-4-yl)-2-oxopropyl phosphate <=> L-Histidinol phosphate. L-Histidinol phosphate + 2-Oxoglutarate <=> 3-(Imidazol-4-yl)-2-oxopropyl phosphate + L-Glutamate (R03243, EC 2.6.1.9). Catalysed by histidinol-phosphate aminotransferase: SM116_01750, SM116_07080.
(8) L-Histidinol phosphate <=> L-Histidinol. L-Histidinol phosphate + H2O <=> L-Histidinol + Orthophosphate (R03013, EC 3.1.3.15). Catalysed by histidinol-phosphatase: SM116_11290.
(9) L-Histidinol <=> L-Histidinal. L-Histidinol + NAD+ <=> L-Histidinal + NADH + H+ (R03012, EC 1.1.1.23). Catalysed by histidinol dehydrogenase: hisD (SM116_07915).
(10) L-Histidinal <=> L-Histidine. L-Histidinal + H2O + NAD+ <=> L-Histidine + NADH + H+ (R01163, EC 1.1.1.23). Catalysed by histidinol dehydrogenase: hisD.

Lysine biosynthesis, succinyl-DAP pathway, aspartate => lysine (module M00016, complete in this genome)
(1) L-Aspartate <=> 4-Phospho-L-aspartate. ATP + L-Aspartate <=> ADP + 4-Phospho-L-aspartate (R00480, EC 2.7.2.4). Catalysed by aspartate kinase: SM116_14205.
(2) 4-Phospho-L-aspartate <=> L-Aspartate 4-semialdehyde. L-Aspartate 4-semialdehyde + Orthophosphate + NADP+ <=> 4-Phospho-L-aspartate + NADPH + H+ (R02291, EC 1.2.1.11). Catalysed by aspartate-semialdehyde dehydrogenase: SM116_14200.
(3) L-Aspartate 4-semialdehyde <=> (2S,4S)-4-Hydroxy-2,3,4,5-tetrahydrodipicolinate. L-Aspartate 4-semialdehyde + Pyruvate <=> (2S,4S)-4-Hydroxy-2,3,4,5-tetrahydrodipicolinate + H2O (R10147, EC 4.3.3.7). Catalysed by 4-hydroxy-tetrahydrodipicolinate synthase: dapA (SM116_06950).
(4) (2S,4S)-4-Hydroxy-2,3,4,5-tetrahydrodipicolinate <=> 2,3,4,5-Tetrahydrodipicolinate. 2,3,4,5-Tetrahydrodipicolinate + NAD+ + H2O <=> (2S,4S)-4-Hydroxy-2,3,4,5-tetrahydrodipicolinate + NADH + H+ (R04198, EC 1.17.1.8). Catalysed by 4-hydroxy-tetrahydrodipicolinate reductase: dapB (SM116_13390). Alternatively: 2,3,4,5-Tetrahydrodipicolinate + NADP+ + H2O <=> (2S,4S)-4-Hydroxy-2,3,4,5-tetrahydrodipicolinate + NADPH + H+ (R04199, EC 1.17.1.8). Catalysed by 4-hydroxy-tetrahydrodipicolinate reductase: dapB.
(5) 2,3,4,5-Tetrahydrodipicolinate <=> N-Succinyl-2-L-amino-6-oxoheptanedioate. Succinyl-CoA + 2,3,4,5-Tetrahydrodipicolinate + H2O <=> CoA + N-Succinyl-2-L-amino-6-oxoheptanedioate (R04365, EC 2.3.1.117). Catalysed by 2,3,4,5-tetrahydropyridine-2,6-dicarboxylate N-succinyltransferase: dapD (SM116_11765).
(6) N-Succinyl-2-L-amino-6-oxoheptanedioate <=> N-Succinyl-LL-2,6-diaminoheptanedioate. N-Succinyl-LL-2,6-diaminoheptanedioate + 2-Oxoglutarate <=> N-Succinyl-2-L-amino-6-oxoheptanedioate + L-Glutamate (R04475, EC 2.6.1.17). Catalysed by acetylornithine/N-succinyldiaminopimelate aminotransferase: SM116_07205; N-succinyldiaminopimelate aminotransferase: SM116_11605.
(7) N-Succinyl-LL-2,6-diaminoheptanedioate <=> LL-2,6-Diaminoheptanedioate. N-Succinyl-LL-2,6-diaminoheptanedioate + H2O <=> Succinate + LL-2,6-Diaminoheptanedioate (R02734, EC 3.5.1.18). Catalysed by succinyl-diaminopimelate desuccinylase: dapE (SM116_11760).
(8) LL-2,6-Diaminoheptanedioate <=> meso-2,6-Diaminoheptanedioate (R02735, EC 5.1.1.7). Catalysed by diaminopimelate epimerase: dapF (SM116_07035).
(9) meso-2,6-Diaminoheptanedioate <=> L-Lysine. meso-2,6-Diaminoheptanedioate <=> L-Lysine + CO2 (R00451, EC 4.1.1.20). Catalysed by diaminopimelate decarboxylase: lysA (SM116_00670), lysA (SM116_06700).

Gluconeogenesis, oxaloacetate => fructose-6P (module M00003, complete in this genome)
(1) Oxaloacetate <=> Phosphoenolpyruvate. GTP + Oxaloacetate <=> GDP + Phosphoenolpyruvate + CO2 (R00431, EC 4.1.1.32). Catalysed by phosphoenolpyruvate carboxykinase (GTP): SM116_05455. Alternatively: ITP + Oxaloacetate <=> IDP + Phosphoenolpyruvate + CO2 (R00726, EC 4.1.1.32). Catalysed by phosphoenolpyruvate carboxykinase (GTP): SM116_05455.
(2) Phosphoenolpyruvate <=> 2-Phospho-D-glycerate. Reaction R00658 (eno, SM116_16530), as in step 9 of module M00001.
(3) 2-Phospho-D-glycerate <=> 3-Phospho-D-glycerate. Reaction R01518 (SM116_13905), as in step 8 of module M00001.
(4) 3-Phospho-D-glycerate <=> 3-Phospho-D-glyceroyl phosphate. Reaction R01512 (SM116_10250), as in step 7 of module M00001.
(5) 3-Phospho-D-glyceroyl phosphate <=> D-Glyceraldehyde 3-phosphate. Reaction R01061 (SM116_05275, gap), as in step 6 of module M00001.
(6) D-Glyceraldehyde 3-phosphate <=> Glycerone phosphate. Reaction R01015 (SM116_03840, tpiA), as in step 5 of module M00001.
(7) Glycerone phosphate + D-Glyceraldehyde 3-phosphate <=> D-Fructose 1,6-bisphosphate. Reaction R01068 (SM116_05060, fbaA), as in step 4 of module M00001.
(8) D-Fructose 1,6-bisphosphate <=> D-Fructose 6-phosphate. D-Fructose 1,6-bisphosphate + H2O <=> D-Fructose 6-phosphate + Orthophosphate (R00762, EC 3.1.3.11). Catalysed by fructose-1,6-bisphosphatase II: glpX (SM116_12145).

C5 isoprenoid biosynthesis, non-mevalonate pathway (module M00096, complete in this genome)
(1) D-Glyceraldehyde 3-phosphate + Pyruvate <=> 1-Deoxy-D-xylulose 5-phosphate. Pyruvate + D-Glyceraldehyde 3-phosphate <=> 1-Deoxy-D-xylulose 5-phosphate + CO2 (R05636, EC 2.2.1.7). Catalysed by 1-deoxy-D-xylulose-5-phosphate synthase: dxs (SM116_09325).
(2) 1-Deoxy-D-xylulose 5-phosphate <=> 2-C-Methyl-D-erythritol 4-phosphate. 2-C-Methyl-D-erythritol 4-phosphate + NADP+ <=> 1-Deoxy-D-xylulose 5-phosphate + NADPH + H+ (R05688, EC 1.1.1.267). Catalysed by 1-deoxy-D-xylulose-5-phosphate reductoisomerase: dxr (SM116_06935).
(3) 2-C-Methyl-D-erythritol 4-phosphate <=> 4-(Cytidine 5'-diphospho)-2-C-methyl-D-erythritol. 2-C-Methyl-D-erythritol 4-phosphate + CTP <=> 4-(Cytidine 5'-diphospho)-2-C-methyl-D-erythritol + Diphosphate (R05633, EC 2.7.7.60). Catalysed by 2-C-methyl-D-erythritol 4-phosphate cytidylyltransferase / 2-C-methyl-D-erythritol 2,4-cyclodiphosphate synthase: ispD (SM116_13870).
(4) 4-(Cytidine 5'-diphospho)-2-C-methyl-D-erythritol <=> 2-Phospho-4-(cytidine 5'-diphospho)-2-C-methyl-D-erythritol. 4-(Cytidine 5'-diphospho)-2-C-methyl-D-erythritol + ATP <=> 2-Phospho-4-(cytidine 5'-diphospho)-2-C-methyl-D-erythritol + ADP (R05634, EC 2.7.1.148). Catalysed by 4-diphosphocytidyl-2-C-methyl-D-erythritol kinase: SM116_12550.
(5) 2-Phospho-4-(cytidine 5'-diphospho)-2-C-methyl-D-erythritol <=> 2-C-Methyl-D-erythritol 2,4-cyclodiphosphate. 2-Phospho-4-(cytidine 5'-diphospho)-2-C-methyl-D-erythritol <=> 2-C-Methyl-D-erythritol 2,4-cyclodiphosphate + CMP (R05637, EC 4.6.1.12). Catalysed by 2-C-methyl-D-erythritol 4-phosphate cytidylyltransferase / 2-C-methyl-D-erythritol 2,4-cyclodiphosphate synthase: ispD.
(6) 2-C-Methyl-D-erythritol 2,4-cyclodiphosphate <=> 1-Hydroxy-2-methyl-2-butenyl 4-diphosphate. 2-C-Methyl-D-erythritol 2,4-cyclodiphosphate + 2 Reduced ferredoxin <=> 1-Hydroxy-2-methyl-2-butenyl 4-diphosphate + H2O + 2 Oxidized ferredoxin (R08689, EC 1.17.7.1). Catalysed by (E)-4-hydroxy-3-methylbut-2-enyl-diphosphate synthase: ispG (SM116_13655). Alternatively: 1-Hydroxy-2-methyl-2-butenyl 4-diphosphate + H2O + Oxidized flavodoxin <=> 2-C-Methyl-D-erythritol 2,4-cyclodiphosphate + Reduced flavodoxin (R10859, EC 1.17.7.3). Catalysed by (E)-4-hydroxy-3-methylbut-2-enyl-diphosphate synthase: ispG.
(7) 1-Hydroxy-2-methyl-2-butenyl 4-diphosphate <=> Isopentenyl diphosphate. 1-Hydroxy-2-methyl-2-butenyl 4-diphosphate + 2 Reduced ferredoxin + 2 H+ <=> Isopentenyl diphosphate + 2 Oxidized ferredoxin + H2O (R05884, EC 1.17.7.4). Catalysed by 4-hydroxy-3-methylbut-2-en-1-yl diphosphate reductase: SM116_12175.
(8) Isopentenyl diphosphate <=> Dimethylallyl diphosphate (R01123, EC 5.3.3.2). Catalysed by isopentenyl-diphosphate Delta-isomerase: idi (SM116_14510).

Deoxyribonucleotide biosynthesis, ADP/GDP/CDP/UDP => dATP/dGTP/dCTP/dUTP (module M00053, complete in this genome)
(1) ADP <=> dADP. dADP + Thioredoxin disulfide + H2O <=> Thioredoxin + ADP (R02017, EC 1.17.4.1). Catalysed by ribonucleoside-diphosphate reductase alpha chain: nrdE (SM116_12850); ribonucleoside-diphosphate reductase beta chain: nrdF (SM116_12845).
(2) dADP <=> dATP. ATP + dADP <=> ADP + dATP (R01137, EC 2.7.4.6). Catalysed by nucleoside-diphosphate kinase: ndk (SM116_08350).
(3) New starting compound: GDP <=> dGDP. dGDP + Thioredoxin disulfide + H2O <=> GDP + Thioredoxin (R02019, EC 1.17.4.1). Catalysed by ribonucleoside-diphosphate reductase alpha chain: nrdE; ribonucleoside-diphosphate reductase beta chain: nrdF.
(4) dGDP <=> dGTP. ATP + dGDP <=> ADP + dGTP (R01857, EC 2.7.4.6). Catalysed by nucleoside-diphosphate kinase: ndk.
(5) New starting compound: CDP <=> dCDP. dCDP + Thioredoxin disulfide + H2O <=> Thioredoxin + CDP (R02024, EC 1.17.4.1). Catalysed by ribonucleoside-diphosphate reductase alpha chain: nrdE; ribonucleoside-diphosphate reductase beta chain: nrdF.
(6) dCDP <=> dCTP. ATP + dCDP <=> ADP + dCTP (R02326, EC 2.7.4.6). Catalysed by nucleoside-diphosphate kinase: ndk.
(7) New starting compound: UDP <=> dUDP. dUDP + Thioredoxin disulfide + H2O <=> Thioredoxin + UDP (R02018, EC 1.17.4.1). Catalysed by ribonucleoside-diphosphate reductase alpha chain: nrdE; ribonucleoside-diphosphate reductase beta chain: nrdF.
(8) dUDP <=> dUTP. ATP + dUDP <=> ADP + dUTP (R02331, EC 2.7.4.6). Catalysed by nucleoside-diphosphate kinase: ndk.

Methylcitrate cycle (module M00982, complete in this genome)
(1) Oxaloacetate + Propanoyl-CoA <=> 2-Methylcitrate. 2-Methylcitrate + CoA <=> Propanoyl-CoA + Oxaloacetate + H2O (R00931, EC 2.3.3.5). Catalysed by 2-methylcitrate synthase: SM116_03400.
(2) 2-Methylcitrate <=> 2-Methyl-trans-aconitate. Reaction R11263. No gene is listed for this step.
(3) 2-Methyl-trans-aconitate <=> (Z)-But-2-ene-1,2,3-tricarboxylate. Reaction R11264. No gene is listed for this step.
Alternative to steps 2-3: 2-Methylcitrate <=> (Z)-But-2-ene-1,2,3-tricarboxylate. 2-Methylcitrate <=> (Z)-But-2-ene-1,2,3-tricarboxylate + H2O (R04424, EC 4.2.1.79). Catalysed by 2-methylcitrate dehydratase: SM116_03390.
(4) (Z)-But-2-ene-1,2,3-tricarboxylate <=> (2S,3R)-3-Hydroxybutane-1,2,3-tricarboxylate. (2S,3R)-3-Hydroxybutane-1,2,3-tricarboxylate <=> (Z)-But-2-ene-1,2,3-tricarboxylate + H2O (R04425, EC 4.2.1.99). Catalysed by aconitate hydratase A / 2-methylisocitrate dehydratase: acnA.
(5) (2S,3R)-3-Hydroxybutane-1,2,3-tricarboxylate <=> Succinate. (2S,3R)-3-Hydroxybutane-1,2,3-tricarboxylate <=> Pyruvate + Succinate (R00409, EC 4.1.3.30). Catalysed by isocitrate/methylisocitrate lyase: SM116_14930; methylisocitrate lyase: prpB (SM116_03395).
(6) Succinate <=> Fumarate. Reaction R02164 (sdhA, SM116_05555, sdhC, SM116_05565), as in step 8 of module M00009.
(7) Fumarate <=> (S)-Malate. Reaction R01082 (SM116_12200), as in step 9 of module M00009.
(8) (S)-Malate <=> Oxaloacetate. Reaction R00342 (SM116_00595), as in step 10 of module M00009. Alternatively: Reaction R00361 (mqo), as in step 10 of module M00009.

Shikimate pathway, phosphoenolpyruvate + erythrose-4P => chorismate (module M00022, complete in this genome)
(1) Phosphoenolpyruvate + D-Erythrose 4-phosphate <=> 2-Dehydro-3-deoxy-D-arabino-heptonate 7-phosphate. Phosphoenolpyruvate + D-Erythrose 4-phosphate + H2O <=> 2-Dehydro-3-deoxy-D-arabino-heptonate 7-phosphate + Orthophosphate (R01826, EC 2.5.1.54). Catalysed by 3-deoxy-7-phosphoheptulonate synthase: SM116_07775.
(2) 2-Dehydro-3-deoxy-D-arabino-heptonate 7-phosphate <=> 3-Dehydroquinate. 2-Dehydro-3-deoxy-D-arabino-heptonate 7-phosphate <=> 3-Dehydroquinate + Orthophosphate (R03083, EC 4.2.3.4). Catalysed by 3-dehydroquinate synthase: aroB (SM116_09580).
(3) 3-Dehydroquinate <=> 3-Dehydroshikimate. 3-Dehydroquinate <=> 3-Dehydroshikimate + H2O (R03084, EC 4.2.1.10). Catalysed by 3-dehydroquinate dehydratase II: SM116_09610.
(4) 3-Dehydroshikimate <=> Shikimate. Shikimate + NADP+ <=> 3-Dehydroshikimate + NADPH + H+ (R02413, EC 1.1.1.25). Catalysed by shikimate dehydrogenase: SM116_00860.
(5) Shikimate <=> Shikimate 3-phosphate. ATP + Shikimate <=> ADP + Shikimate 3-phosphate (R02412, EC 2.7.1.71). Catalysed by shikimate kinase: SM116_09575.
(6) Shikimate 3-phosphate <=> 5-O-(1-Carboxyvinyl)-3-phosphoshikimate. Phosphoenolpyruvate + Shikimate 3-phosphate <=> Orthophosphate + 5-O-(1-Carboxyvinyl)-3-phosphoshikimate (R03460, EC 2.5.1.19). Catalysed by 3-phosphoshikimate 1-carboxyvinyltransferase: aroA (SM116_06165).
(7) 5-O-(1-Carboxyvinyl)-3-phosphoshikimate <=> Chorismate. 5-O-(1-Carboxyvinyl)-3-phosphoshikimate <=> Chorismate + Orthophosphate (R01714, EC 4.2.3.5). Catalysed by chorismate synthase: aroC (SM116_09570).

UDP-MurNAc biosynthesis, Fru-6P => UDP-MurNAc (module M00995, complete in this genome)
(1) D-Fructose 6-phosphate <=> D-Glucosamine 6-phosphate. L-Glutamine + D-Fructose 6-phosphate <=> L-Glutamate + D-Glucosamine 6-phosphate (R00768, EC 2.6.1.16). Catalysed by glutamine---fructose-6-phosphate transaminase (isomerizing): glmS (SM116_04615).
(2) D-Glucosamine 6-phosphate <=> alpha-D-Glucosamine 1-phosphate. alpha-D-Glucosamine 1-phosphate <=> D-Glucosamine 6-phosphate (R02060, EC 5.4.2.10). Catalysed by phosphoglucosamine mutase: glmM (SM116_04595).
(3) alpha-D-Glucosamine 1-phosphate <=> N-Acetyl-alpha-D-glucosamine 1-phosphate. Acetyl-CoA + alpha-D-Glucosamine 1-phosphate <=> CoA + N-Acetyl-alpha-D-glucosamine 1-phosphate (R05332, EC 2.3.1.157). Catalysed by bifunctional UDP-N-acetylglucosamine pyrophosphorylase / glucosamine-1-phosphate N-acetyltransferase: glmU (SM116_12515).
(4) N-Acetyl-alpha-D-glucosamine 1-phosphate <=> UDP-N-acetyl-alpha-D-glucosamine. UTP + N-Acetyl-alpha-D-glucosamine 1-phosphate <=> Diphosphate + UDP-N-acetyl-alpha-D-glucosamine (R00416, EC 2.7.7.23). Catalysed by bifunctional UDP-N-acetylglucosamine pyrophosphorylase / glucosamine-1-phosphate N-acetyltransferase: glmU.
(5) UDP-N-acetyl-alpha-D-glucosamine <=> UDP-N-acetyl-3-(1-carboxyvinyl)-D-glucosamine. Phosphoenolpyruvate + UDP-N-acetyl-alpha-D-glucosamine <=> UDP-N-acetyl-3-(1-carboxyvinyl)-D-glucosamine + Orthophosphate (R00660, EC 2.5.1.7). Catalysed by UDP-N-acetylglucosamine 1-carboxyvinyltransferase: murA (SM116_10710).
